A KEGG organism pathway
Organism: Azoarcus sp. DN11 (Prokaryotes > Bacteria > Betaproteobacteria > Azoarcus)
Derived from the reference map by orthology, which does not show that the pathway is active here.

[Reaction sequence 1 (genes listed for only part of it)]
Step 1: L-Tyrosine <=> 3-(4-Hydroxyphenyl)pyruvate. L-Tyrosine + 2-Oxoglutarate <=> 3-(4-Hydroxyphenyl)pyruvate + L-Glutamate (R00734, EC 2.6.1.57, 2.6.1.9). Catalysed by histidinol-phosphate aminotransferase: CDA09_04295; aromatic-amino-acid transaminase: CDA09_04700, CDA09_15350.
Step 2: 3-(4-Hydroxyphenyl)pyruvate => Homogentisate. Reaction R02521. No gene is listed for this step.
Step 3: Homogentisate => 4-Maleylacetoacetate. Reaction R02519. No gene is listed for this step.
Step 4: 4-Maleylacetoacetate <=> 4-Fumarylacetoacetate (R03181, EC 5.2.1.2). Catalysed by maleylacetoacetate isomerase: maiA (CDA09_10955).
Step 5: 4-Fumarylacetoacetate => Acetoacetate + Fumarate. Acetoacetate + Fumarate <=> 4-Fumarylacetoacetate + H2O (R01364, EC 3.7.1.2). Catalysed by fumarylacetoacetase: fahA (CDA09_10960); fumarylacetoacetate (FAA) hydrolase: CDA09_08835.

[Further reactions]
3,4-Dihydroxyphenylacetaldehyde => 3,4-Dihydroxyphenylacetate. 3,4-Dihydroxyphenylacetaldehyde + NAD+ + H2O <=> 3,4-Dihydroxyphenylacetate + NADH + H+ (R03300, EC 1.2.1.39). Catalysed by phenylacetaldehyde dehydrogenase: CDA09_16055.
L-Tyrosine <=> Phenol. L-Tyrosine + H2O <=> Phenol + Pyruvate + Ammonia (R00728, EC 4.1.99.2). Catalysed by tyrosine phenol-lyase: CDA09_05540.
4-Hydroxyphenylacetaldehyde <=> 4-Hydroxyphenylacetate. 4-Hydroxyphenylacetaldehyde + NAD+ + H2O <=> 4-Hydroxyphenylacetate + NADH + H+ (R02695, EC 1.2.1.39). Catalysed by phenylacetaldehyde dehydrogenase: CDA09_16055.
2,5-Dihydroxybenzoate => Maleylpyruvate. 2,5-Dihydroxybenzoate + Oxygen <=> Maleylpyruvate (R02656, EC 1.13.11.4). Catalysed by gentisate 1,2-dioxygenase: CDA09_08470.
Maleylpyruvate <=> 3-Fumarylpyruvate (R03868, EC 5.2.1.4). Catalysed by maleylpyruvate isomerase: maiA (CDA09_08485).
3-Fumarylpyruvate => Pyruvate + Fumarate. 3-Fumarylpyruvate + H2O <=> Fumarate + Pyruvate (R01085, EC 3.7.1.20). Catalysed by fumarylpyruvate hydrolase: CDA09_08475, CDA09_18930.
Succinate semialdehyde => Succinate. Succinate semialdehyde + NAD+ + H2O <=> Succinate + NADH + H+ (R00713, EC 1.2.1.16). Catalysed by succinate-semialdehyde dehydrogenase / glutarate-semialdehyde dehydrogenase: gabD (CDA09_14495).
Succinate semialdehyde => Succinate. Succinate semialdehyde + NADP+ + H2O <=> Succinate + NADPH + H+ (R00714, EC 1.2.1.16, 1.2.1.79). Catalysed by succinate-semialdehyde dehydrogenase / glutarate-semialdehyde dehydrogenase: gabD.
3,4-Dihydroxyphenylethyleneglycol <=> 3,4-Dihydroxymandelaldehyde. 3,4-Dihydroxyphenylethyleneglycol + NAD+ <=> 3,4-Dihydroxymandelaldehyde + NADH + H+ (R04880, EC 1.1.1.1). Catalysed by S-(hydroxymethyl)glutathione dehydrogenase / alcohol dehydrogenase: CDA09_09120.

This pathway is Tyrosine metabolism - Azoarcus sp. DN11.
KEGG pathway azd00350
Class: Metabolism > Amino acid metabolism
